One carbon pool by folate in Nocardiopsis alba (strain ATCC BAA-2165 / BE74)
Subsystem of Path2Models BMID000000142465, a genome-scale metabolic model of Nocardiopsis alba (strain ATCC BAA-2165 / BE74). It holds 20 reactions and 15 genes.
The model assigns no subsystems; reactions are grouped by the KEGG pathway of their KEGG reaction, so a group may be only a fragment of its pathway. Arrows are two-way because the pipeline did not curate directions.

1. 5,10-methylenetetrahydrofolate,NADPH:dUMP C-methyltransferase, EC 2.1.1.148
   H(+) + (6R)-5,10-methylenetetrahydrofolate + dUMP + NADPH <=> dTMP + NADP(+) + (6S)-5,6,7,8-tetrahydrofolate  (intracellular)
   Genes: B005_4072

2. 5-methyltetrahydrofolate:NADP+ oxidoreductase, EC 1.5.1.20, 1.7.99.5
   H(+) + (6R)-5,10-methylenetetrahydrofolate + NADPH <=> 5-methyltetrahydrofolate(2-) + NADP(+)  (intracellular)
   Genes: B005_0067

3. 5-Methyltetrahydrofolate:L-homocysteine S-methyltransferase, EC 2.1.1.13, 2.1.1.14
   L-methionine zwitterion + (6S)-5,6,7,8-tetrahydrofolate <=> homocysteine zwitterion + 5-methyltetrahydrofolate(2-)  (intracellular)
   Genes: B005_4142 or B005_3718 or B005_3791

4. 5-methyltetrahydrofolate:NAD+ oxidoreductase, EC 1.5.1.20
   H(+) + NADH(2-) + (6R)-5,10-methylenetetrahydrofolate <=> 5-methyltetrahydrofolate(2-) + NAD(+)  (intracellular)
   Genes: B005_0067

5. 5-methyltetrahydrofolate:ferredoxin oxidoreductase, EC 1.5.7.1
   2 H(+) + 2 reduced ferredoxin + (6R)-5,10-methylenetetrahydrofolate <=> 2 oxidized ferredoxin + 5-methyltetrahydrofolate(2-)  (intracellular)
   Genes: B005_0067

6. 5,10-methylenetetrahydrofolate:NAD+ oxidoreductase, EC 1.5.1.15, 1.5.1.5
   (6R)-5,10-methylenetetrahydrofolate + NAD(+) <=> NADH(2-) + (6R)-5,10-methenyltetrahydrofolate  (intracellular)
   Genes: B005_1129

7. R04326, EC 2.1.2.2
   H2O + N(1)-(5-phospho-D-ribosyl)glycinamide(1-) + (6R)-5,10-methenyltetrahydrofolate <=> 2 H(+) + N(2)-formyl-N(1)-(5-phospho-D-ribosyl)glycinamide(2-) + (6S)-5,6,7,8-tetrahydrofolate  (intracellular)
   Genes: B005_1131

8. 10-Formyltetrahydrofolate:5'-phosphoribosylglycinamide formyltransferase, EC 2.1.2.2
   H(+) + N(2)-formyl-N(1)-(5-phospho-D-ribosyl)glycinamide(2-) + (6S)-5,6,7,8-tetrahydrofolate <=> 10-formyltetrahydrofolate(2-) + N(1)-(5-phospho-D-ribosyl)glycinamide(1-)  (intracellular)
   Genes: B005_1131 or B005_1130

9. 10-Formyltetrahydrofolate:5'-phosphoribosyl-5-amino-4-imidazolecarboxamide formyltransferase, EC 2.1.2.3
   10-formyltetrahydrofolate(2-) + 5-amino-1-(5-phospho-D-ribosyl)imidazole-4-carboxamide(2-) <=> 5-formamido-1-(5-phospho-D-ribosyl)imidazole-4-carboxamide(2-) + (6S)-5,6,7,8-tetrahydrofolate  (intracellular)
   Genes: B005_1130 or B005_1131

10. 5,10-Methylenetetrahydrofolate:glycine hydroxymethyltransferase, EC 2.1.2.1
   (6R)-5,10-methylenetetrahydrofolate + H2O + glycine <=> L-serine + (6S)-5,6,7,8-tetrahydrofolate  (intracellular)
   Genes: B005_3296 or B005_3298

11. S-aminomethyldihydrolipoylprotein:(6S)-tetrahydrofolate aminomethyltransferase (ammonia-forming), EC 2.1.2.10
   NH4(+) + dihydrolipoylprotein + (6R)-5,10-methylenetetrahydrofolate <=> (6S)-5,6,7,8-tetrahydrofolate + S(8)-aminomethyldihydrolipoylprotein  (intracellular)
   Genes: B005_3298 or B005_3296

12. 10-Formyltetrahydrofolate amidohydrolase, EC 3.5.1.10
   H2O + 10-formyltetrahydrofolate(2-) <=> H(+) + formate + (6S)-5,6,7,8-tetrahydrofolate  (intracellular)
   Genes: B005_3286

13. Formate:tetrahydrofolate ligase (ADP-forming), EC 3.5.4.9, 6.3.4.3
   ATP + formate + (6S)-5,6,7,8-tetrahydrofolate <=> 10-formyltetrahydrofolate(2-) + ADP + phosphate  (intracellular)
   Genes: B005_1130 or B005_1131

14. 5,10-Methenyltetrahydrofolate 5-hydrolase (decyclizing), EC 3.5.4.9, 6.3.4.3
   H2O + (6R)-5,10-methenyltetrahydrofolate <=> H(+) + 10-formyltetrahydrofolate(2-)  (intracellular)
   Genes: B005_1129

15. 10-Formyltetrahydrofolate:L-methionyl-tRNA N-formyltransferase, EC 2.1.2.9
   (6S)-5,6,7,8-tetrahydrofolate + N-formylmethionyl-tRNA(fMet) <=> 10-formyltetrahydrofolate(2-) + Met-tRNA(Met)  (intracellular)
   Genes: B005_3759 or B005_4104

16. 5-Formiminotetrahydrofolate:L-glutamate N-formiminotransferase, EC 2.1.2.5, 4.3.1.4
   L-glutamate + 5-formimidoyltetrahydrofolate(2-) <=> N-formimidoyl-L-glutamate(1-) + (6S)-5,6,7,8-tetrahydrofolate  (intracellular)
   Genes: B005_2506

17. 5,10-Methylenetetrahydrofolate:D-alanine 2-hydroxymethyltransferase, EC 2.1.2.7
   D-alanine zwitterion + (6R)-5,10-methylenetetrahydrofolate + H2O <=> 2-methylserine zwitterion + (6S)-5,6,7,8-tetrahydrofolate  (intracellular)
   Genes: B005_3296 or B005_3298

18. 5,10-methylenetetrahydrofolate:NADP+ oxidoreductase, EC 1.5.1.5
   (6R)-5,10-methylenetetrahydrofolate + NADP(+) <=> (6R)-5,10-methenyltetrahydrofolate + NADPH  (intracellular)
   Genes: B005_1129

19. 5-Formyltetrahydrofolate cyclo-ligase (ADP-forming), EC 6.3.3.2
   H(+) + ATP + 5-Formyltetrahydrofolate <=> H(+) + (6R)-5,10-methenyltetrahydrofolate + ADP + phosphate  (intracellular)
   Genes: B005_1267

20. S-Aminomethyldihydrolipoylprotein:(6S)-tetrahydrofolate aminomethyltransferase (ammonia-forming), EC 2.1.2.10
   H2O + (6R)-5,10-methenyltetrahydrofolate <=> H(+) + 5-Formyltetrahydrofolate  (intracellular)
   Genes: B005_3298